De Novo Triacylglycerol Biosynthesis TG(20:1(11Z)/16:1(9Z)/22:2(13Z,16Z)) (SMP0155380, PW157049)

Organism: Bos taurus
Category: Metabolite Pathway / Metabolic
Propagated by homology from SMP0022700

Description
A triglyceride (TG, triacylglycerol, TAG, or triacylglyceride) is an ester derived from glycerol and three fatty acids. Triglycerides are the main constituents of body fat in humans and other animals, as well as vegetable fat. They are also present in the blood to enable the bidirectional transference of adipose fat and blood glucose from the liver, and are a major component of human skin oils. (Wikipedia) De novo biosynthesis of triglycerides is also known as the phosphatidic acid pathway, and it is mainly associated with the liver and adipose tissue. All membrane-localized enzymes are coloured dark green in the image. First, dihydroxyacetone phosphate (or glycerone phosphate) from glycolysis is used by the cytosolic enzyme glycerol-3-phosphate dehydrogenase [NAD(+)] to synthesize sn-glycerol 3-phosphate. Second, the mitochondrial outer membrane enzyme glycerol-3-phosphate acyltransferase esterifies an acyl-group to the sn-1 position of sn-glycerol 3-phosphate to form 1-acyl-sn-glycerol 3-phosphate (lysophosphatidic acid or LPA). The next three steps are localized to the endoplasmic reticulum membrane. The enzyme 1-acyl-sn-glycerol-3-phosphate acyltransferase converts LPA into phosphatidic acid (1,2-diacyl-sn-glycerol 3-phosphate) by esterifying an acyl-group to the sn-2 position of the glycerol backbone. Next, magnesium-dependent phosphatidate phosphatase catalyzes the conversion of phosphatidic acid into diacylglycerol. Last, the enzyme diacylglycerol O-acyltransferase synthesizes triacylglycerol from diacylglycerol and a fatty acyl-CoA.

Proteins
Glycerol-3-phosphate dehydrogenase [NAD(+)], cytoplasmic (GPD1, Q5EA88)

Metabolites
Coenzyme A; DG(20:1(11Z)/16:1(9Z)/0:0); Dihydroxyacetone phosphate; Docosadienoyl-CoA; Glycerol 3-phosphate; Gondoyl-CoA; Hydrogen Ion; LysoPA(20:1(11Z)/0:0); NAD; NADH; PA(20:1(11Z)/16:1(9Z)); Palmitoleyl-CoA; Phosphate; TG(20:1(11Z)/16:1(9Z)/22:2(13Z,16Z)); Water

Reactions among these elements
1. Dihydroxyacetone phosphate + NADH => Glycerol 3-phosphate + NAD; catalyst: Glycerol-3-phosphate dehydrogenase [NAD(+)], cytoplasmic (GPD1)
2. Gondoyl-CoA + Glycerol 3-phosphate => Coenzyme A + LysoPA(20:1(11Z)/0:0); catalyst: Glycerol-3-phosphate acyltransferase (GNPAT)
3. LysoPA(20:1(11Z)/0:0) + Palmitoleyl-CoA => Coenzyme A + PA(20:1(11Z)/16:1(9Z)); catalyst: 1-Acyl-sn-glycerol-3-phosphate acyltransferase
4. PA(20:1(11Z)/16:1(9Z)) + Water => DG(20:1(11Z)/16:1(9Z)/0:0) + Phosphate; catalyst: Phosphatidate phosphatase
5. DG(20:1(11Z)/16:1(9Z)/0:0) + Docosadienoyl-CoA => TG(20:1(11Z)/16:1(9Z)/22:2(13Z,16Z)) + Coenzyme A; catalyst: Diacylglycerol O-acyltransferase

References
PMID 16305752, PMID 16276094, PMID 11860120, PMID 19393038, PMID 11827942, PMID 12077321